gmx (ericamanga/SoybeanSeedModel): Reactions with no subsystem (part 15 of 15)
Organism: an organism or community that the file does not name
2668 reactions and 6126 genes.

- L-Serine + (1S,2R)-1-C-(indol-3-yl)glycerol 3-phosphate -> H2O + D-glyceraldehyde 3-phosphate + L-Tryptophan in the cytosol. TRYPSYN-RXN, encoded by GLYMA.03G158400 or GLYMA.18G102800 or GLYMA.09G101000 or GLYMA.19G160800 or GLYMA.08G312300 or GLYMA.19G042400 or GLYMA.11G003500 or GLYMA.13G049500.
- UDP + ATP -> ADP + UTP in the cytosol. UDPKIN-RXN, encoded by GLYMA.05G045200 or GLYMA.07G115900 or GLYMA.03G109500 or GLYMA.17G127400.
- ATP + UDP -> ADP + UTP in the mitochondrion. UDPKIN-RXN, encoded by GLYMA.05G045200 or GLYMA.07G115900 or GLYMA.03G109500 or GLYMA.17G127400.
- ATP + UDP -> ADP + UTP in the plastid. UDPKIN-RXN, encoded by GLYMA.05G045200 or GLYMA.07G115900 or GLYMA.03G109500 or GLYMA.17G127400.
- diphosphate -> UTP + RNA-processing-cost_c in the cytosol. UMP_biomass, no gene assigned. Closed in the default model.
- H2O + oxygen + Urate -> 5-hydroxyisourate + hydrogen peroxide in the peroxisome. URATE-OXIDASE-RXN, encoded by GLYMA.19G024800 or GLYMA.U032500 or GLYMA.20G072400.
- H2O + 5-hydroxyisourate -> H+ + 2-oxo-4-hydroxy-4-carboxy-5-ureidoimidazoline in the peroxisome. 3.5.2.17-RXN, encoded by GLYMA.14G211700 or GLYMA.02G018700 or GLYMA.16G080700 or GLYMA.03G093200 or GLYMA.02G155800 or GLYMA.02G155700 or G-10283.
- H+ + 2-oxo-4-hydroxy-4-carboxy-5-ureidoimidazoline -> CARBON-DIOXIDE_x + S-ALLANTOIN_x in the peroxisome. RXN-6201, encoded by GLYMA.16G080700 or GLYMA.03G093200.
- H2O + R-vicianin -> (R)-mandelonitrile + vicianose in the cytosol. VICIANIN-BETA-GLUCOSIDASE-RXN, encoded by GLYMA.08G150300 or GLYMA.15G270900 or GLYMA.15G271000 or GLYMA.08G150400 or GLYMA.08G150500.
- (R)-mandelonitrile -> benzaldehyde + hydrogen cyanide in the cytosol. MANDELONITRILE-LYASE-RXN, encoded by GLYMA.18G113700 or GLYMA.07G003300.
- NAD + H2O + benzaldehyde -> 2 H+ + NADH + benzoate in the cytosol. BENZALDEHYDE-DEHYDROGENASE-NAD+-RXN, encoded by GLYMA.01G031500 or GLYMA.19G010800 or GLYMA.18G137300 or GLYMA.08G288000 or GLYMA.02G034000 or GLYMA.13G170600 or GLYMA.17G091000.
- NADP+ + H2O + benzaldehyde -> 2 H+ + NADPH + benzoate in the cytosol. BENZALDEHYDE-DEHYDROGENASE-NADP+-RXN, no gene assigned.
- oxygen + H2O + benzaldehyde -> H+ + hydrogen peroxide + benzoate in the cytosol. RXN-8088, encoded by GLYMA.02G272200 or GLYMA.14G045100 or GLYMA.02G272400.
- diphosphate -> dATP + DNA-processing-cost_c in the cytosol. dAMP_biomass, no gene assigned. Closed in the default model.
- diphosphate -> dCTP + DNA-processing-cost_c in the cytosol. dCMP_biomass, no gene assigned. Closed in the default model.
- diphosphate -> dGTP + DNA-processing-cost_c in the cytosol. dGMP_biomass, no gene assigned. Closed in the default model.
- diphosphate -> DNA-processing-cost_c + TTP in the cytosol. dTMP_biomass, no gene assigned. Closed in the default model.
- a (R)-3-hydroxybehenoyl-[acp] -> H2O + a trans-docos-2-enoyl-[acp] in the cytosol. RXN1G_363_c, no gene assigned.
- H2O + ATP -> H+ + phosphate + ADP in the cytosol. ADENOSINETRIPHOSPHATASE_RXN_c, encoded by GLYMA.02G107700 or GLYMA.01G154700 or GLYMA.01G047100 or GLYMA.11G089700 or GLYMA.10G229400 or GLYMA.05G212900 or GLYMA.02G155000 or GLYMA.15G112100 or GLYMA.05G047400 or GLYMA.04G232100 or GLYMA.01G223100 or GLYMA.11G101600 or GLYMA.17G129200 or GLYMA.09G127000 or GLYMA.10G019400 or GLYMA.08G019400 or GLYMA.11G020300 or GLYMA.02G155100 or GLYMA.04G194900 or GLYMA.12G027500 or GLYMA.10G019300 or GLYMA.06G171000 or GLYMA.20G163900 or GLYMA.16G173700 or GLYMA.06G132800 or GLYMA.14G117800 or GLYMA.16G174900 or GLYMA.15G170600 or GLYMA.17G107700 or GLYMA.04G218900 or GLYMA.09G064300 or GLYMA.06G146900 or GLYMA.18G285400 or GLYMA.20G066600 or GLYMA.02G096100 or GLYMA.14G003100 or GLYMA.19G101400 or GLYMA.13G158600 or GLYMA.15G184500 or GLYMA.17G112700 or GLYMA.07G161200 or GLYMA.12G177500 or GLYMA.13G323200 or GLYMA.11G194700 or GLYMA.12G137400 or GLYMA.13G002500 or GLYMA.12G123200 or GLYMA.12G079400 or GLYMA.14G113000 or GLYMA.13G163200 or GLYMA.01G158800 or GLYMA.08G087300 or GLYMA.09G052000 or GLYMA.05G132900 or GLYMA.15G158300 or GLYMA.05G117300 or GLYMA.05G117400 or GLYMA.15G053500 or GLYMA.08G013600 or GLYMA.08G179000 or GLYMA.08G072400 or GLYMA.19G140000 or GLYMA.20G163500 or GLYMA.10G229800 or GLYMA.07G231400 or GLYMA.20G040400 or GLYMA.04G211800 or GLYMA.09G055600 or GLYMA.17G060400 or GLYMA.13G099600.
- NADP+ + 17beta;-estradiol -> H+ + NADPH + estrone in the cytosol. ESTRADIOL_17_BETA_DEHYDROGENASE_RXN_NADP_c, encoded by GLYMA.05G203300 or GLYMA.05G203400 or GLYMA.01G227900 or GLYMA.08G010800 or GLYMA.11G057800 or GLYMA.06G216900 or GLYMA.09G056500 or GLYMA.05G203200 or GLYMA.12G163000 or GLYMA.11G015100.
- NADP+ + testosterone -> H+ + NADPH + androst-4-ene-3,17-dione in the cytosol. 1_1_1_51_RXN_NADP_c, encoded by GLYMA.03G222600 or GLYMA.19G219800 or GLYMA.03G222700.
- -> H+ + Zn2+ in the cytosol. TRANS-RXN0-200_EXP_1, no gene assigned.
- NAD+ + Enzyme-N6-dihydrolipoyl-L-lysine_p -> H+ + NADH + Enzyme-N6-lipoyl-L-lysine_p in the plastid. RXN0_1132_p, no gene assigned.
- NAD + D-mannitol -> H+ + NADH + aldehydo-D-mannose in the cytosol. 1.1.1.255-RXN, no gene assigned.
- aldehydo-D-mannose <-> D-mannopyranose in the cytosol. RXN-14500, no gene assigned.
- ATP + D-mannopyranose -> H+ + ADP + alpha;-D-mannose 6-phosphate in the cytosol. MANNKIN-RXN, encoded by GLYMA.17G182400 or GLYMA.09G144600 or GLYMA.17G257800 or GLYMA.14G218800.
- H+ + NADPH + alpha;-D-mannose 6-phosphate -> NADP+ + D-mannitol 1-phosphate in the cytosol. MANNOSE-6-PHOSPHATE-6-REDUCTASE-RXN, encoded by GLYMA.12G036700.
- H2O + D-mannitol 1-phosphate -> D-mannitol + phosphate in the cytosol. MANNITOL-1-PHOSPHATASE-RXN, no gene assigned.
- alpha;-D-mannose 6-phosphate -> alpha;-D-mannose 1-phosphate in the cytosol. PHOSMANMUT-RXN, encoded by GLYMA.20G018000 or GLYMA.10G210700 or GLYMA.20G179900 or GLYMA.09G262400 or GLYMA.18G229800.
- alpha;-D-mannose 6-phosphate <-> beta;-D-mannose 6-phosphate in the cytosol. RXN-14815, encoded by GLYMA.01G173300 or GLYMA.19G252700 or GLYMA.01G223900 or GLYMA.19G003300 or GLYMA.07G003000 or GLYMA.08G223600 or GLYMA.19G057200 or GLYMA.15G163600 or GLYMA.03G255100 or GLYMA.09G057300 or GLYMA.17G061300 or GLYMA.13G098500 or GLYMA.11G069800 or GLYMA.11G019200 or GLYMA.18G157000.
- aldehydo-D-mannose -> beta;-D-mannose in the cytosol. RXN-14501, no gene assigned.
- H+ + NADPH + oxygen + Linoleate -> NADP+ + 2 H2O + crepenynate in the cytosol. 1.14.99.33-RXN, encoded by GLYMA.07G151300 or GLYMA.01G120400 or GLYMA.18G202600 or GLYMA.01G071800 or GLYMA.03G056700.
- H+ + NADH + oxygen + Linoleate -> NAD + 2 H2O + crepenynate in the cytosol. 1.14.99.33-RXN, encoded by GLYMA.07G151300 or GLYMA.01G120400 or GLYMA.18G202600 or GLYMA.01G071800 or GLYMA.03G056700.
- 2 H+ + biliverdin-IX-alpha; + 2 a reduced ferredoxin -> (3Z)-phytochromobilin + 2 an oxidized ferredoxin in the cytosol. 1.3.7.4-RXN, encoded by GLYMA.14G136300 or GLYMA.02G304700 or GLYMA.14G009100.
- (3Z)-phytochromobilin <-> (3E)-phytochromobilin in the cytosol. RXN-13968, no gene assigned.
- NADH + 2 monodehydroascorbate radical -> H+ + NAD+ + 2 L-ascorbate in the peroxisome. 1.6.5.4-RXN, encoded by GLYMA.06G264600 or GLYMA.09G249200 or GLYMA.13G286600 or GLYMA.06G039900 or GLYMA.13G251200 or GLYMA.19G184600 or GLYMA.14G222500 or GLYMA.10G114400 or GLYMA.16G042700 or GLYMA.04G038900 or GLYMA.06G195100 or GLYMA.04G167500 or GLYMA.06G266700 or GLYMA.18G243200 or GLYMA.10G224100 or GLYMA.09G273200 or GLYMA.12G215000 or GLYMA.12G136400 or GLYMA.19G109400 or GLYMA.11G073000 or GLYMA.18G255400 or GLYMA.01G170300 or GLYMA.01G041100 or GLYMA.09G240800 or GLYMA.17G254200 or GLYMA.01G041200 or GLYMA.03G001800 or GLYMA.10G067500 or GLYMA.18G127400 or GLYMA.04G028500 or GLYMA.02G023000 or GLYMA.06G028600 or GLYMA.11G209100 or GLYMA.01G040700 or GLYMA.09G240900 or GLYMA.15G063100 or GLYMA.18G255200 or GLYMA.16G220500 or GLYMA.09G241000 or GLYMA.05G211500 or GLYMA.18G215900 or GLYMA.08G295600 or GLYMA.08G017800 or GLYMA.02G023100 or GLYMA.19G061200 or GLYMA.14G070500 or GLYMA.16G073100 or GLYMA.02G023400 or GLYMA.18G255300.
- H+ + L-ascorbate + hydrogen peroxide -> L-dehydro-ascorbate + 2 H2O in the peroxisome. Ascorbic acid peroxidase, encoded by GLYMA.U021900 or GLYMA.12G073100.
- L-dehydro-ascorbate + 2 glutathione -> H+ + L-ascorbate + glutathione disulfide in the peroxisome. 1.8.5.1-RXN, encoded by GLYMA.18G040100 or GLYMA.11G216400 or GLYMA.20G240300 or GLYMA.14G096700 or GLYMA.09G280900 or GLYMA.06G052600 or GLYMA.15G010700 or GLYMA.04G051900 or GLYMA.02G263800 or GLYMA.08G209900 or GLYMA.17G227700 or GLYMA.14G057300 or GLYMA.13G363100 or GLYMA.07G032600 or GLYMA.03G056300 or GLYMA.10G291100.
- 2 H+ + 2 L-ascorbate + hydrogen peroxide -> 2 monodehydroascorbate radical + 2 H2O in the peroxisome. L-ascorbate peroxidase, encoded by GLYMA.02G209000 or GLYMA.19G103900 or GLYMA.15G180400 or GLYMA.01G162400 or GLYMA.14G177200 or GLYMA.12G073100 or GLYMA.12G032300 or GLYMA.10G072600 or GLYMA.04G248300 or GLYMA.01G164600 or GLYMA.11G107200 or GLYMA.01G164700 or GLYMA.06G114400 or GLYMA.11G078400 or GLYMA.19G051400 or GLYMA.U021900 or GLYMA.11G080900 or GLYMA.06G068200.
- 2 monodehydroascorbate radical + NADPH -> H+ + 2 L-ascorbate + NADP+ in the peroxisome. monodehydroascorbate reductase (NADPH), encoded by GLYMA.10G067500 or GLYMA.11G209100.
- 2 monodehydroascorbate radical -> H+ + L-ascorbate + L-dehydro-ascorbate in the peroxisome. L-ascorbate peroxidase, no gene assigned.
- H+ + glutathione disulfide + NADPH -> 2 glutathione + NADP+ in the peroxisome. GLUTATHIONE-REDUCT-NADPH-RXN, encoded by GLYMA.07G250600 or GLYMA.05G163500 or GLYMA.16G155700 or GLYMA.10G032100 or GLYMA.02G142000 or GLYMA.02G074200 or GLYMA.02G141800.
- D-myo-inositol (1,3,4)-trisphosphate + ATP -> H+ + ADP + D-myo-inositol (1,3,4,6)-tetrakisphosphate in the cytosol. 2.7.1.133-RXN, encoded by GLYMA.09G206100 or GLYMA.10G255000 or GLYMA.17G089000 or GLYMA.06G089800 or GLYMA.20G136300 or GLYMA.18G038800 or GLYMA.16G092200 or GLYMA.04G088000 or GLYMA.11G218500.
- ATP + D-myo-inositol (1,3,4,6)-tetrakisphosphate -> H+ + ADP + D-myo-inositol 1,3,4,5,6-pentakisphosphate in the cytosol. 2.7.1.140-RXN, no gene assigned.
- D-myo-inositol (1,3,4,6)-tetrakisphosphate -> D-myo-inositol (1,3,4,5)-tetrakisphosphate in the cytosol. inositol tetraphosphate phosphomutase, encoded by GLYMA.18G038800 or GLYMA.11G218500.
- ATP + D-myo-inositol (1,3,4,5)-tetrakisphosphate -> H+ + ADP + D-myo-inositol 1,3,4,5,6-pentakisphosphate in the cytosol. RXN-7184, no gene assigned.
- H2O + D-myo-inositol (1,3,4,5)-tetrakisphosphate -> phosphate + D-myo-inositol (1,3,4)-trisphosphate in the cytosol. RXN-8730, encoded by GLYMA.17G000600 or GLYMA.07G273800 or GLYMA.14G148400 or GLYMA.16G161500 or GLYMA.07G107000 or GLYMA.20G033400 or GLYMA.11G007800 or GLYMA.01G200500 or GLYMA.13G132700 or GLYMA.17G178700 or GLYMA.02G078700 or GLYMA.11G041600 or GLYMA.17G247600 or GLYMA.03G081200 or GLYMA.09G285200 or GLYMA.08G093200 or GLYMA.10G221000 or GLYMA.20G170500 or GLYMA.05G070400 or GLYMA.09G074600 or GLYMA.01G235300 or GLYMA.15G253900 or GLYMA.14G077900 or GLYMA.20G148600 or GLYMA.20G000800 or GLYMA.05G180400 or GLYMA.17G153000.
- D-myo-inositol (1,3,4)-trisphosphate + ATP -> H+ + ADP + D-myo-inositol (1,3,4,5)-tetrakisphosphate in the cytosol. 2.7.1.139-RXN, encoded by GLYMA.09G206100 or GLYMA.10G255000 or GLYMA.17G089000 or GLYMA.06G089800 or GLYMA.20G136300 or GLYMA.18G038800 or GLYMA.16G092200 or GLYMA.04G088000 or GLYMA.11G218500.
- ATP + D-myo-inositol (1,3,4,6)-tetrakisphosphate -> H+ + ADP + 1D-myo-inositol (1,2,3,4,6)-pentakisphosphate in the cytosol. RXN-7185, encoded by GLYMA.04G030000 or GLYMA.14G072200 or GLYMA.06G030100.
- L-lysine + ATP + UDP-N-acetylmuramoyl-L-alanyl--D-glutamate -> H+ + phosphate + ADP + UDP-N-acetylmuramoyl-L-alanyl-gamma;-D-glutamyl-L-lysine in the cytosol. 6.3.2.7-RXN, encoded by GLYMA.05G208600 or GLYMA.08G015200.
- NADP + D-gluconate 6-phosphate -> NADPH + CARBON-DIOXIDE_p + D-ribulose 5-phosphate in the plastid. phosphogluconate dehydrogenase [NAD(P)+-dependent, decarboxylating], no gene assigned.
- H2O + 6-phospho D-glucono-1,5-lactone -> H+ + D-gluconate 6-phosphate in the plastid. 6PGLUCONOLACT-RXN, encoded by GLYMA.06G133500 or GLYMA.02G120200 or GLYMA.14G162000 or GLYMA.14G161800 or GLYMA.01G062000 or GLYMA.04G231600.
- H2O + 5 STARCH -> Maltopentaose in the plastid. ALPHA-AMYL-RXN, encoded by GLYMA.14G082700 or GLYMA.15G016000 or GLYMA.10G087400 or GLYMA.18G125300 or GLYMA.08G244900 or GLYMA.08G296800 or GLYMA.02G020500 or GLYMA.14G222600 or GLYMA.17G242400.
- oxygen + 2 bilirubin -> 2 H2O + 2 biliverdin-IX-alpha; in the cytosol. BILIRUBIN-OXIDASE-RXN, encoded by GLYMA.20G126500 or GLYMA.10G263800.
- H+ + NADPH + biliverdin-IX-alpha; -> NADP+ + bilirubin in the cytosol. BILIVERDIN-REDUCTASE-RXN, no gene assigned.
- H+ + NADH + biliverdin-IX-alpha; -> NAD + bilirubin in the cytosol. BILIVERDIN-REDUCTASE-RXN, no gene assigned.
- H+ + NADP+ + 2 a reduced ferredoxin -> NADPH + 2 an oxidized ferredoxin in the cytosol. FLAVONADPREDUCT_RXN_c, encoded by GLYMA.11G077600 or GLYMA.16G127300 or GLYMA.02G047600.
- NADP + beta;-D-glucose 6-phosphate -> NADPH + H+ + 6-phospho D-glucono-1,5-lactone in the plastid. GLU6PDEHYDROG-RXN, encoded by GLYMA.16G063200 or GLYMA.08G198300 or GLYMA.18G284600 or GLYMA.19G077300 or GLYMA.07G013800 or GLYMA.02G096800 or GLYMA.19G082300 or GLYMA.19G226700 or GLYMA.08G199000 or GLYMA.03G229400.
- H+ + ATP + alpha;-D-glucose 1-phosphate -> diphosphate + ADP-alpha;-D-glucose in the plastid. GLUC1PADENYLTRANS-RXN, encoded by GLYMA.01G079600 or GLYMA.07G258500 or GLYMA.17G015600 or GLYMA.03G226100 or GLYMA.02G304500 or GLYMA.12G042400 or GLYMA.14G009300 or GLYMA.04G030300 or GLYMA.19G223100 or GLYMA.06G011700 or GLYMA.11G116600 or GLYMA.04G011900 or GLYMA.06G030400 or GLYMA.14G072500 or GLYMA.17G252500.
- ADP-alpha;-D-glucose -> H+ + ADP + STARCH in the plastid. GLYCOGENSYN_RXN_p, encoded by GLYMA.09G203700 or GLYMA.14G143800 or GLYMA.05G127800 or GLYMA.13G204700 or GLYMA.13G062700 or GLYMA.01G019100 or GLYMA.10G127300 or GLYMA.18G260100 or GLYMA.19G022900 or GLYMA.06G129400 or GLYMA.07G260500 or GLYMA.14G120500 or GLYMA.04G235200 or GLYMA.08G082600 or GLYMA.15G108000.
- H2O + STARCH -> beta-D-Glucose in the plastid. MALTODEXGLUCOSID-RXN, encoded by GLYMA.04G123900 or GLYMA.15G133600 or GLYMA.09G028000 or GLYMA.15G133700 or GLYMA.15G133800 or GLYMA.03G127200 or GLYMA.05G146500 or GLYMA.08G103200 or GLYMA.05G146400 or GLYMA.11G155700.
- ATP + beta-D-Glucose -> H+ + ADP + beta;-D-glucose 6-phosphate in the plastid. GLUCOKIN-RXN, encoded by GLYMA.05G110500 or GLYMA.17G156200.
- alpha;-D-glucose 1-phosphate <-> beta;-D-glucose 6-phosphate in the plastid. PHOSPHOGLUCMUT-RXN, encoded by GLYMA.10G241000 or GLYMA.20G153600.
- H2O + 2 STARCH -> Maltose in the plastid. RXN-1827, encoded by GLYMA.08G025500 or GLYMA.01G203400 or GLYMA.09G168300 or GLYMA.05G219200 or GLYMA.13G215000 or GLYMA.13G305300 or GLYMA.18G232400 or GLYMA.12G102900 or GLYMA.15G098100 or GLYMA.05G068000 or GLYMA.01G151800 or GLYMA.17G150100 or GLYMA.09G260100 or GLYMA.06G301500 or GLYMA.09G217000 or GLYMA.12G197100 or GLYMA.13G305200 or GLYMA.11G039400 or GLYMA.16G217900.
- H2O + 6 STARCH -> maltohexaose in the plastid. RXN0-5181, encoded by GLYMA.15G016000 or GLYMA.10G087400 or GLYMA.18G125300 or GLYMA.08G244900 or GLYMA.08G296800 or GLYMA.02G020500 or GLYMA.14G222600 or GLYMA.17G242400.
- phosphate + STARCH -> alpha;-D-glucose 1-phosphate in the plastid. RXN0-5184, encoded by GLYMA.19G028400 or GLYMA.20G026700 or GLYMA.20G029800 or GLYMA.18G067200 or GLYMA.13G057800 or GLYMA.13G235600 or GLYMA.08G334000.
- H2O + ADP-alpha;-D-glucose -> 2 H+ + AMP + alpha;-D-glucose 1-phosphate in the plastid. RXN-10770, encoded by GLYMA.05G054900 or GLYMA.05G054800.
- (13S)-HPODE -> hexanal + (9Z)-12-oxo-dodec-9-enoate in the cytosol. HYDROHEX-RXN, encoded by GLYMA.12G191400.
- H2O + linoleoyl-CoA -> H+ + coenzyme A + Linoleate in the cytosol. LINOLEOYL-RXN, encoded by GLYMA.05G208900 or GLYMA.08G015600.
- oxygen + Linoleate -> (13S)-HPODE in the cytosol. linoleate 13S-lipoxygenase, encoded by GLYMA.08G189100 or GLYMA.13G075900 or GLYMA.20G053700 or GLYMA.07G034800 or GLYMA.13G030300 or GLYMA.13G347600 or GLYMA.20G054100 or GLYMA.07G039900 or GLYMA.19G263300 or GLYMA.20G054000 or GLYMA.11G130200 or GLYMA.16G008700 or GLYMA.07G034900 or GLYMA.12G054700 or GLYMA.13G239000 or GLYMA.15G074300 or GLYMA.08G102900 or GLYMA.07G196800 or GLYMA.11G197500 or GLYMA.U039300 or GLYMA.03G264300 or GLYMA.11G130300.
- oxygen + Linoleate -> (9S)-HPODE in the cytosol. RXN-8495, encoded by GLYMA.07G006700 or GLYMA.20G234400 or GLYMA.08G189700 or GLYMA.08G189800 or GLYMA.08G189500 or GLYMA.15G233300 or GLYMA.08G189300 or GLYMA.05G098600 or GLYMA.08G189400 or GLYMA.04G105900 or GLYMA.15G026400 or GLYMA.20G144600 or GLYMA.07G007100 or GLYMA.07G006900 or GLYMA.13G347700 or GLYMA.16G096200 or GLYMA.03G091000 or GLYMA.07G006800 or GLYMA.08G189200 or GLYMA.13G347500 or GLYMA.10G249100 or GLYMA.08G189600 or GLYMA.13G347800 or GLYMA.10G153900 or GLYMA.16G082600 or GLYMA.14G173500 or GLYMA.15G026300 or GLYMA.15G026500 or GLYMA.07G007000 or GLYMA.04G105500 or GLYMA.03G237300 or GLYMA.07G034800 or GLYMA.07G034900 or GLYMA.07G177800 or GLYMA.08G189100.
- (9S)-HPODE -> H2O + colneleate in the cytosol. RXN-8496, encoded by GLYMA.12G047600.
- (9S)-HPODE -> H2O + 9,10-epoxy-10,12Z-octadecadienoate in the cytosol. RXN-8499, encoded by GLYMA.07G162900 or GLYMA.11G122700.
- H2O + 9,10-epoxy-10,12Z-octadecadienoate -> alpha;-ketol in the cytosol. RXN-8501, no gene assigned.
- coenzyme A + Linoleate + ATP -> diphosphate + AMP + linoleoyl-CoA in the cytosol. RXN-9673, encoded by GLYMA.11G017900 or GLYMA.01G225200 or GLYMA.05G216600 or GLYMA.10G010800 or GLYMA.13G010100 or GLYMA.12G146300 or GLYMA.03G221400 or GLYMA.11G122500 or GLYMA.20G060100 or GLYMA.19G059400 or GLYMA.14G149700 or GLYMA.13G079900 or GLYMA.07G161900 or GLYMA.07G116200 or GLYMA.12G047400 or GLYMA.03G092900 or GLYMA.08G022400 or GLYMA.06G112900 or GLYMA.20G143900 or GLYMA.20G060300 or GLYMA.19G218300 or GLYMA.15G220900 or GLYMA.20G007900 or GLYMA.05G087900 or GLYMA.02G010300 or GLYMA.10G249700 or GLYMA.10G092900.
- H+ + NADPH + oxygen + Linoleate -> NADP+ + H2O + (+)-vernolate in the cytosol. RXN-9703, encoded by GLYMA.09G215600 or GLYMA.17G015400 or GLYMA.12G013700 or GLYMA.20G018600 or GLYMA.07G258800 or GLYMA.20G018800 or GLYMA.07G220400 or GLYMA.20G188000 or GLYMA.10G202400 or GLYMA.20G018900 or GLYMA.07G220500 or GLYMA.07G220300 or GLYMA.09G223200.
- H+ + NADH + oxygen + Linoleate -> NAD + H2O + (+)-vernolate in the cytosol. RXN-9703, encoded by GLYMA.09G215600 or GLYMA.17G015400 or GLYMA.12G013700 or GLYMA.20G018600 or GLYMA.07G258800 or GLYMA.20G018800 or GLYMA.07G220400 or GLYMA.20G188000 or GLYMA.10G202400 or GLYMA.20G018900 or GLYMA.07G220500 or GLYMA.07G220300 or GLYMA.09G223200.
- H+ + L-lysine -> CO2 + cadaverine in the cytosol. LYSDECARBOX-RXN, no gene assigned.
- L-lysine + acetyl phosphate -> H+ + phosphate + N6-acetyl-L-lysine in the cytosol. LYSINE-N-ACETYLTRANSFERASE-RXN, encoded by GLYMA.03G140200.
- oxygen + H2O + pyridoxamine 5'-phosphate -> hydrogen peroxide + pyridoxal 5'-phosphate + ammonium in the cytosol. PMPOXI-RXN, encoded by GLYMA.06G095500 or GLYMA.16G023100 or GLYMA.04G093600.
- ATP + pyridoxine -> H+ + ADP + pyridoxine 5'-phosphate in the cytosol. PNKIN-RXN, encoded by GLYMA.11G218700 or GLYMA.18G038600.
- oxygen + pyridoxine 5'-phosphate -> hydrogen peroxide + pyridoxal 5'-phosphate in the cytosol. PNPOXI-RXN, encoded by GLYMA.06G095500 or GLYMA.16G023100 or GLYMA.04G093600.
- H2O + pyridoxine 5'-phosphate -> phosphate + pyridoxine in the cytosol. RXN-14181, no gene assigned.
- ATP + pyridoxamine -> H+ + ADP + pyridoxamine 5'-phosphate in the cytosol. PYRAMKIN-RXN, encoded by GLYMA.11G218700 or GLYMA.18G038600.
- H2O + pyridoxamine 5'-phosphate -> phosphate + pyridoxamine in the cytosol. RXN-14046, no gene assigned.
- H+ + NADPH + oxygen + decanoate -> NADP+ + H2O + omega;-hydroxycaprate in the cytosol. RXN-11325, no gene assigned.
- (1R,3R)-chrysanthemoyl CoA + (S)-pyrethrolone -> coenzyme A + pyrethrin I in the cytosol. pyrethrin I synthase, encoded by GLYMA.15G183000 or GLYMA.15G182900 or GLYMA.09G074000 or GLYMA.11G209900 or GLYMA.19G262900 or GLYMA.03G193600 or GLYMA.09G073800 or GLYMA.19G262800 or GLYMA.19G193500 or GLYMA.16G066900.
- H2O + pyrethrin I -> H+ + (S)-pyrethrolone + (1R)-trans-chrysanthemate in the cytosol. pyrethrin I hydrolase, encoded by GLYMA.15G183000 or GLYMA.15G182900 or GLYMA.09G074000 or GLYMA.11G209900 or GLYMA.19G262900 or GLYMA.03G193600 or GLYMA.09G073800 or GLYMA.19G262800 or GLYMA.19G193500 or GLYMA.16G066900.
- coenzyme A + ATP + decanoate -> diphosphate + AMP + decanoyl-CoA in the cytosol. RXN-13614, no gene assigned.
- H2O + decanoyl-CoA -> H+ + coenzyme A + decanoate in the cytosol. decanoyl-CoA hydrolase, no gene assigned.
- UDP-L-rhamnose + delphinidin-3-O-beta;-D-glucoside -> H+ + UDP + delphinidin 3-O-rutinoside in the cytosol. delphinidin 3-glucoside rhamnosyltransferase, no gene assigned.
- delphinidin 3-O-rutinoside + 1-O-4-hydroxybenzoyl-beta;-D-glucose -> H+ + 4-hydroxybenzoate + delphinidin 3-O-rutinoside-7-O-glucoside in the cytosol. delphinidin 3-rutinoside 7-glucosyltransferase, no gene assigned.
- delphinidin 3-O-rutinoside-7-O-glucoside + 1-O-4-hydroxybenzoyl-beta;-D-glucose -> beta;-D-glucose + delphinidin 3-O-rutinoside-7-O-(6-O-(p-hydroxybenzoyl)-glucoside) in the cytosol. delphinidin3-rutinoside 7-glucoside acyltransferase, encoded by GLYMA.20G043400 or GLYMA.13G075200.
- 1-O-4-hydroxybenzoyl-beta;-D-glucose + delphinidin 3-O-rutinoside-7-O-(6-O-(p-hydroxybenzoyl)-glucoside) -> H+ + 4-hydroxybenzoate + delphinidin 3-O-rutinoside-7-O-(6-O-(4-O-(glucosyl)-oxybenzoyl)-glucoside) in the cytosol. delphinidin 3-rutinoside 7-p-hydroxybenzoyl-(glucosyl)-glucosyltransferase, no gene assigned.
- 1-O-4-hydroxybenzoyl-beta;-D-glucose + delphinidin 3-O-rutinoside-7-O-(6-O-(4-O-(glucosyl)-oxybenzoyl)-glucoside) -> beta;-D-glucose + violdelphin in the cytosol. delphinidin 3-O-rutinoside-7-O-(6-O-(4-O-(glucosyl)-oxybenzoyl)-glucoside acyltransferase, encoded by GLYMA.20G043400 or GLYMA.13G075200.
- H+ + NADPH + UDP-4-dehydro-6-deoxy-D-glucose -> NADP+ + UDP-L-rhamnose in the cytosol. RXN-5481, encoded by GLYMA.05G050500 or GLYMA.01G215400 or GLYMA.17G132500.
- S-adenosyl-L-methionine + chavicol -> H+ + S-adenosyl-L-homocysteine + methylchavicol in the cytosol. RXN-6742, no gene assigned.
- UDP-alpha;-D-glucose + curcumin -> H+ + UDP + curcumin monoglucoside in the cytosol. RXN-7062, encoded by GLYMA.02G105200.
- UDP-alpha;-D-glucose + curcumin monoglucoside -> H+ + UDP + curcumin diglucoside in the cytosol. RXN-7063, encoded by GLYMA.02G105200.
- UDP-alpha;-D-glucose + curcumin diglucoside -> H+ + UDP + curcumin 4'-O-beta;-D-gentiobiosyl 4''-O-beta;-D-glucoside in the cytosol. RXN-7065, no gene assigned.
- UDP-alpha;-D-glucose + curcumin 4'-O-beta;-D-gentiobiosyl 4''-O-beta;-D-glucoside -> H+ + UDP + curcumin 4',4''-O-beta;-D-digentiobioside in the cytosol. RXN-7067, no gene assigned.
- UDP-alpha;-D-glucose + curcumin monoglucoside -> H+ + UDP + curcumin 4'-O-beta;-D-gentiobioside in the cytosol. RXN-7064, no gene assigned.
- UDP-alpha;-D-glucose + curcumin 4'-O-beta;-D-gentiobioside -> H+ + UDP + curcumin 4'-O-beta;-D-gentiobiosyl 4''-O-beta;-D-glucoside in the cytosol. RXN-7066, no gene assigned.
- S-adenosyl-L-methionine + demethylphylloquinol -> H+ + S-adenosyl-L-homocysteine + phylloquinol in the cytosol. RXN-7569, encoded by GLYMA.12G220600 or GLYMA.06G249400 or GLYMA.12G148500 or GLYMA.01G028200 or GLYMA.02G037000.
- S-adenosyl-L-methionine + 7-methylxanthine -> H+ + S-adenosyl-L-homocysteine + theobromine in the cytosol. RXN-7598, encoded by GLYMA.01G063100 or GLYMA.02G121000 or GLYMA.09G253800 or GLYMA.04G108800.
- UDP-alpha;-D-glucose + delphinidin -> UDP + delphinidin-3-O-beta;-D-glucoside in the cytosol. RXN-7815, no gene assigned.
- UDP-alpha;-D-glucose + delphinidin-3-O-beta;-D-glucoside -> H+ + UDP + delphinidin 3-O-sophoroside in the cytosol. RXN-8178, encoded by GLYMA.12G131900 or GLYMA.12G132500 or GLYMA.13G289100 or GLYMA.13G289200 or GLYMA.12G120200 or GLYMA.12G212700 or GLYMA.18G085800 or GLYMA.12G212600 or GLYMA.13G254700 or GLYMA.06G285700 or GLYMA.13G289000 or GLYMA.08G332500.
- UDP-alpha;-D-glucose + delphinidin-3-O-beta;-D-glucoside -> H+ + UDP + delphinidin 3,5-di-O-beta;-D-glucoside in the cytosol. delphinidin 3-O-glucoside 5-O-glucosyltransferase, no gene assigned.
- UDP-alpha;-D-glucose + delphinidin 3,5-di-O-beta;-D-glucoside -> H+ + UDP + delphinidin 3,3',5-tri-O-beta;-D-glucoside in the cytosol. RXN-8231, no gene assigned.
- S-adenosyl-L-methionine + norbixin -> S-adenosyl-L-homocysteine + bixin in the cytosol. RXN-8238, encoded by GLYMA.03G041900.
- S-adenosyl-L-methionine + bixin -> S-adenosyl-L-homocysteine + bixin dimethyl ester in the cytosol. RXN-8239, encoded by GLYMA.03G041900.
- UDP-alpha;-D-glucose + kaempferol-3-rhamnoside -> UDP + kaempferol 3-O-rhamnoside-7-O-glucoside in the cytosol. RXN-8266, encoded by GLYMA.03G187300 or GLYMA.03G187100 or GLYMA.01G099400 or GLYMA.03G187600.
- UDP-alpha;-D-glucose + quercetin 3-O-rhamnoside -> UDP + quercetin 3-O-rhamnoside-7-O-glucoside in the cytosol. RXN-8268, encoded by GLYMA.03G187300 or GLYMA.03G187100 or GLYMA.01G099400 or GLYMA.03G187600.
- UDP-alpha;-D-glucose + 6-hydroxyflavone -> H+ + UDP + 6-O-beta;-D-glucosyl-6-hydroxyflavone in the cytosol. RXN-8354, encoded by GLYMA.03G187300 or GLYMA.03G187100 or GLYMA.01G099400 or GLYMA.03G187600.
- UDP-alpha;-D-glucose + 7-hydroxyflavone -> H+ + UDP + 7-O-beta;-D-glucosyl-7-hydroxyflavone in the cytosol. RXN-8355, encoded by GLYMA.03G187300 or GLYMA.03G187100 or GLYMA.01G099400 or GLYMA.03G187600.
- UDP-alpha;-D-glucose + crocetin -> UDP + beta;-D-glucosyl crocetin in the cytosol. crocetin glucosyltransferase, encoded by GLYMA.08G107500 or GLYMA.18G003100 or GLYMA.05G150600 or GLYMA.05G150700 or GLYMA.08G107600.
- UDP-alpha;-D-glucose + beta;-D-glucosyl crocetin -> UDP + bis(beta;-D-glucosyl) crocetin in the cytosol. crocetin glucosyltransferase, encoded by GLYMA.08G107500 or GLYMA.18G003100 or GLYMA.05G150600 or GLYMA.05G150700 or GLYMA.08G107600.
- UDP-alpha;-D-glucose + beta;-D-gentiobiosyl crocetin -> UDP + beta;-D-gentiobiosyl beta;-D-glucosyl crocetin in the cytosol. gentiobiosyl crocetin glucosyltransferase, encoded by GLYMA.08G107500 or GLYMA.18G003100 or GLYMA.05G150600 or GLYMA.05G150700 or GLYMA.08G107600.
- S-adenosyl-L-methionine + precorrin-1 -> S-adenosyl-L-homocysteine + precorrin-2 in the cytosol. precorrin-1 C-methyltransferase, encoded by GLYMA.15G270200 or GLYMA.08G150800.
- S-adenosyl-L-methionine + (S)-reticuline -> H+ + S-adenosyl-L-homocysteine + (S)-laudanine in the cytosol. RXN-8700, no gene assigned.
- S-adenosyl-L-methionine + orcinol -> H+ + S-adenosyl-L-homocysteine + 3-methoxy-5-hydroxytoluene in the cytosol. orcinol O-methyltransferase, encoded by GLYMA.14G201000 or GLYMA.12G119600 or GLYMA.06G286700 or GLYMA.06G286600 or GLYMA.02G233100 or GLYMA.14G200700 or GLYMA.14G201100 or GLYMA.14G200900 or GLYMA.14G200800 or GLYMA.06G286200.
- S-adenosyl-L-methionine + 3-methoxy-5-hydroxytoluene -> H+ + S-adenosyl-L-homocysteine + 3,5-dimethoxytoluene in the cytosol. 3-methoxy-5-hydroxytoluene Omethyltransferase, encoded by GLYMA.06G286700 or GLYMA.06G286600 or GLYMA.02G233100 or GLYMA.14G200700 or GLYMA.14G201100 or GLYMA.14G200900 or GLYMA.14G200800 or GLYMA.06G286200.
- S-adenosyl-L-methionine + 3,5-dihydroxyanisole -> H+ + S-adenosyl-L-homocysteine + 3,5-dimethoxyphenol in the cytosol. 3,5-dihydroxyanisole  O-methyltransferase, encoded by GLYMA.14G201000 or GLYMA.12G119600 or GLYMA.16G196400 or GLYMA.13G091900 or GLYMA.09G143600 or GLYMA.10G238000 or GLYMA.17G068400 or GLYMA.20G156600 or GLYMA.12G109800 or GLYMA.14G200700 or GLYMA.06G286200 or GLYMA.06G295700 or GLYMA.11G256500 or GLYMA.06G286700 or GLYMA.14G201100 or GLYMA.06G286600 or GLYMA.14G200800 or GLYMA.14G200900 or GLYMA.02G233100.
- S-adenosyl-L-methionine + 3,5-dimethoxyphenol -> H+ + S-adenosyl-L-homocysteine + 1,3,5-trimethoxybenzene in the cytosol. 3,5-dimethoxyphenol O-methyltransferase, encoded by GLYMA.16G196400 or GLYMA.13G091900 or GLYMA.09G143600 or GLYMA.10G238000 or GLYMA.17G068400 or GLYMA.20G156600 or GLYMA.12G109800 or GLYMA.14G200700 or GLYMA.06G286200 or GLYMA.06G295700 or GLYMA.11G256500 or GLYMA.06G286700 or GLYMA.14G201100 or GLYMA.06G286600 or GLYMA.14G200800 or GLYMA.14G200900 or GLYMA.02G233100.
- S-adenosyl-L-methionine + 3-(all-trans-heptaprenyl)benzene-1,2-diol -> H+ + S-adenosyl-L-homocysteine + 2-methoxy-6-(all-trans-heptaprenyl)phenol in the cytosol. RXN-9225, no gene assigned.
- S-adenosyl-L-methionine + 3-demethylubiquinol-7 -> H+ + S-adenosyl-L-homocysteine + ubiquinol-7 in the cytosol. 3-demethylubiquinone-7 3-O-methyltransferase, no gene assigned.
- S-adenosyl-L-methionine + 3-(all-trans-decaprenyl)benzene-1,2-diol -> H+ + S-adenosyl-L-homocysteine + 2-methoxy-6-(all-trans-decaprenyl)phenol in the cytosol. RXN-9233, no gene assigned.
- S-adenosyl-L-methionine + 3-demethylubiquinol-10 -> H+ + S-adenosyl-L-homocysteine + ubiquinol-10 in the cytosol. 3-demethylubiquinone-10 3-O-methyltransferase, no gene assigned.
- S-adenosyl-L-methionine + 3-(all-trans-nonaprenyl)benzene-1,2-diol -> H+ + S-adenosyl-L-homocysteine + 2-methoxy-6-(all-trans-nonaprenyl)phenol in the cytosol. RXN-9240, no gene assigned.
- S-adenosyl-L-methionine + 3,4-dihydroxy-5-all-trans-octaprenylbenzoate -> H+ + S-adenosyl-L-homocysteine + 3-methoxy-4-hydroxy-5-all-trans-octaprenylbenzoate in the cytosol. octaprenyldihydroxybenzoate methyltransferase, no gene assigned.
- S-adenosyl-L-methionine + 3,4-dihydroxy-5-all-trans-nonaprenylbenzoate -> H+ + S-adenosyl-L-homocysteine + 3-methoxy-4-hydroxy-5-all-trans-nonaprenylbenzoate in the cytosol. nonaprenyldihydroxybenzoate methyltransferase, no gene assigned.
- S-adenosyl-L-methionine + 3,4-dihydroxy-5-all-trans-decaprenylbenzoate -> H+ + S-adenosyl-L-homocysteine + 3-methoxy-4-hydroxy-5-all-trans-decaprenylbenzoate in the cytosol. decaprenyldihydroxybenzoate methyltransferase, no gene assigned.
- S-adenosyl-L-methionine + 3,4-dihydroxy-5-all-trans-heptaprenylbenzoate -> H+ + S-adenosyl-L-homocysteine + 3-methoxy-4-hydroxy-5-all-trans-heptaprenylbenzoate in the cytosol. heptaprenyldihydroxybenzoate methyltransferase, no gene assigned.
- UDP-alpha;-D-glucose + 7-deoxyloganetate -> H+ + UDP + 7-deoxyloganate in the cytosol. RXN-9372, encoded by GLYMA.01G022300 or GLYMA.04G109400 or GLYMA.04G109200 or GLYMA.18G266100 or GLYMA.04G109800 or GLYMA.08G244800 or GLYMA.04G109000 or GLYMA.01G021900 or GLYMA.01G021700.
- NADP+ + stearoyl-CoA -> H+ + NADPH + trans-octadec-2-enoyl-CoA in the cytosol. trans-2,3-stearoyl-CoA-reductase (NADPH, B-specific), no gene assigned.
- UDP-alpha;-D-glucose + dihydroconiferyl alcohol -> H+ + UDP + dihydroconiferyl alcohol glucoside in the cytosol. RXN-95, no gene assigned.
- H2O + stearoyl-CoA -> H+ + coenzyme A + stearate in the cytosol. Stearoyl-CoA hydrolase, encoded by GLYMA.18G232000 or GLYMA.18G232200 or GLYMA.09G260200 or GLYMA.03G009800 or GLYMA.07G071300 or GLYMA.18G232300 or GLYMA.18G232100.
- coenzyme A + ATP + stearate -> diphosphate + AMP + stearoyl-CoA in the cytosol. Stearate_ACT_c, no gene assigned.
- S-adenosyl-L-methionine + zymosterol -> H+ + S-adenosyl-L-homocysteine + fecosterol in the cytosol. RXN3O-178, encoded by GLYMA.12G009300 or GLYMA.10G090500 or GLYMA.12G009200 or GLYMA.15G276300 or GLYMA.01G149300 or GLYMA.14G057100 or GLYMA.11G072300 or GLYMA.16G074700 or GLYMA.08G362000 or GLYMA.09G019000 or GLYMA.16G074800 or GLYMA.16G105300 or GLYMA.09G280600 or GLYMA.02G263500 or GLYMA.09G213100.
- UDP-alpha;-D-glucose + 5-methylthiopentylhydroximate -> H+ + UDP + 4-methylthiobutyldesulfoglucosinolate in the cytosol. RXNQT-4324, encoded by GLYMA.01G036000 or GLYMA.02G029900.
- UDP-alpha;-D-glucose + 6-methylthiohexylhydroximate -> H+ + UDP + 5-methylthiopentyldesulfoglucosinolate in the cytosol. RXNQT-4325, encoded by GLYMA.01G036000 or GLYMA.02G029900.
- UDP-alpha;-D-glucose + 7-methylthioheptylhydroximate -> H+ + UDP + 6-methylthiohexyldesulfoglucosinolate in the cytosol. RXNQT-4326, encoded by GLYMA.01G036000 or GLYMA.02G029900.
- UDP-alpha;-D-glucose + 8-methylthiooctylhydroximate -> H+ + UDP + 7-methylthioheptyldesulfoglucosinolate in the cytosol. RXNQT-4327, encoded by GLYMA.01G036000 or GLYMA.02G029900.
- UDP-alpha;-D-glucose + 9-methylthiononylhydroximate -> H+ + UDP + 8-methylthiooctyldesulfoglucosinolate in the cytosol. RXNQT-4328, encoded by GLYMA.01G036000 or GLYMA.02G029900.
- UDP-alpha;-D-glucose + castasterone -> H+ + UDP + castasterone-23-O-glucoside in the cytosol. RXNQT-4398, encoded by GLYMA.19G187400 or GLYMA.18G274400 or GLYMA.03G187200 or GLYMA.19G187700 or GLYMA.10G062600 or GLYMA.19G187000 or GLYMA.03G187400 or GLYMA.19G187500 or GLYMA.19G187100 or GLYMA.10G062300 or GLYMA.16G073900.
- H+ + S-adenosyl-L-methionine -> CO2 + S-adenosyl 3-(methylthio)propylamine in the cytosol. SAMDECARB-RXN, encoded by GLYMA.13G211700 or GLYMA.15G101000 or GLYMA.01G071300 or GLYMA.02G128000 or GLYMA.18G278800 or GLYMA.17G070500 or GLYMA.08G255800 or GLYMA.17G020300 or GLYMA.07G254000.
- S-adenosyl-L-methionine + gamma;-tocopherol -> H+ + S-adenosyl-L-homocysteine + alpha;-tocopherol in the cytosol. TOCOPHEROL-O-METHYLTRANSFERASE-RXN, encoded by GLYMA.06G283500 or GLYMA.04G243900 or GLYMA.12G014200 or GLYMA.09G222800 or GLYMA.12G014300.
- UDP-alpha;-D-glucose -> H2O + UDP-4-dehydro-6-deoxy-D-glucose in the cytosol. UDP-GLUCOSE-46-DEHYDRATASE-RXN, encoded by GLYMA.12G234300 or GLYMA.13G264500 or GLYMA.08G309800 or GLYMA.14G136400 or GLYMA.15G210300 or GLYMA.08G148100 or GLYMA.18G106300 or GLYMA.17G196900 or GLYMA.05G061100.
- 2 NAD + H2O + UDP-alpha;-D-glucose -> 3 H+ + 2 NADH + UDP-alpha;-D-glucuronate in the cytosol. UGD-RXN, encoded by GLYMA.01G057100 or GLYMA.13G057700 or GLYMA.02G115400 or GLYMA.20G026400 or GLYMA.05G022600 or GLYMA.17G077000 or GLYMA.08G243000 or GLYMA.14G115200 or GLYMA.18G265100 or GLYMA.19G028500.
- S-adenosyl-L-methionine + uroporphyrinogen-III -> H+ + S-adenosyl-L-homocysteine + precorrin-1 in the cytosol. uroporphyrinogen-III C-methyltransferase, encoded by GLYMA.15G270200 or GLYMA.08G150800.